# Metabolic pathways - Burkholderia mallei ATCC 23344 (part 7 of 10)
KEGG pathway bma01100
Organism: Burkholderia mallei ATCC 23344 (Prokaryotes > Bacteria > Betaproteobacteria > Burkholderia)
Projected from a reference pathway through KEGG orthologs, so not all of it need apply to this organism.

Further reactions
  S-Adenosyl-L-homocysteine <=> S-Ribosyl-L-homocysteine. S-Adenosyl-L-homocysteine + H2O <=> S-Ribosyl-L-homocysteine + Adenine (R00194, EC 3.2.2.9). Catalysed by adenosylhomocysteine nucleosidase: BMA0929.
  7,8-Dihydroneopterin 3'-triphosphate <=> 6-Pyruvoyltetrahydropterin. 7,8-Dihydroneopterin 3'-triphosphate <=> 6-Pyruvoyltetrahydropterin + Triphosphate (R04286, EC 4.2.3.12). Catalysed by 6-pyruvoyltetrahydropterin/6-carboxytetrahydropterin synthase: BMA0154.
  L-Serine <=> O-Acetyl-L-serine. L-Serine + Acetyl-CoA <=> O-Acetyl-L-serine + CoA (R00586, EC 2.3.1.30). Catalysed by serine O-acetyltransferase: cysE (BMA1662), BMAA0041, BMAA0930.
  Ammonia <=> L-Glutamine. ATP + L-Glutamate + Ammonia <=> ADP + Orthophosphate + L-Glutamine (R00253, EC 6.3.1.2). Catalysed by glutamine synthetase: BMA0656, glnA (BMA1743).
  (2R)-3-Sulfolactate <=> 3-Sulfopyruvate. (2R)-3-Sulfolactate + NAD+ <=> 3-Sulfopyruvate + NADH + H+ (R07136, EC 1.1.1.37). Catalysed by malate dehydrogenase: mdh.
  L-Aspartate 4-semialdehyde <=> L-2,4-Diaminobutanoate. L-Glutamate + L-Aspartate 4-semialdehyde <=> 2-Oxoglutarate + L-2,4-Diaminobutanoate (R06977, EC 2.6.1.76). Catalysed by diaminobutyrate-2-oxoglutarate transaminase: BMA3149, BMAA1647.
  3-Oxopropanoate <=> Acetyl-CoA. 3-Oxopropanoate + CoA + NAD+ <=> Acetyl-CoA + CO2 + NADH + H+ (R00705, EC 1.2.1.18, 1.2.1.27). Catalysed by malonate-semialdehyde dehydrogenase (acetylating) / methylmalonate-semialdehyde dehydrogenase: mmsA-1 (BMA2931), mmsA-2 (BMAA1379).
  3-Oxopropanoate <=> Acetyl-CoA. 3-Oxopropanoate + CoA + NADP+ <=> Acetyl-CoA + CO2 + NADPH + H+ (R00706, EC 1.2.1.18). Catalysed by malonate-semialdehyde dehydrogenase (acetylating) / methylmalonate-semialdehyde dehydrogenase: mmsA-1, mmsA-2.
  3-Aminopropanal <=> beta-Alanine. 3-Aminopropanal + NAD+ + H2O <=> beta-Alanine + NADH + H+ (R00904, EC 1.2.1.3). Catalysed by aldehyde dehydrogenase (NAD+): BMA0735, aldA.
  8-Amino-7-(carboxyamino)nonanoate <=> Dethiobiotin. 8-Amino-7-(carboxyamino)nonanoate + ATP <=> Dethiobiotin + ADP + Orthophosphate (R12934, EC 6.3.3.3). Catalysed by dethiobiotin synthetase: bioD.
  CDP-4-dehydro-6-deoxy-D-glucose <=> CDP-4-dehydro-3,6-dideoxy-D-glucose. CDP-4-dehydro-3,6-dideoxy-D-glucose + NAD+ + H2O <=> CDP-4-dehydro-6-deoxy-D-glucose + NADH + H+ (R03391, EC 1.17.1.1). Catalysed by CDP-4-dehydro-6-deoxyglucose reductase, E3: BMA1966.
  CDP-4-dehydro-6-deoxy-D-glucose <=> CDP-4-dehydro-3,6-dideoxy-D-glucose. CDP-4-dehydro-3,6-dideoxy-D-glucose + NADP+ + H2O <=> CDP-4-dehydro-6-deoxy-D-glucose + NADPH + H+ (R03392, EC 1.17.1.1). Catalysed by CDP-4-dehydro-6-deoxyglucose reductase, E3: BMA1966.
  1D-myo-Inositol 3-phosphate <=> myo-Inositol. 1D-myo-Inositol 3-phosphate + H2O <=> myo-Inositol + Orthophosphate (R01187, EC 3.1.3.25). Catalysed by myo-inositol-1(or 4)-monophosphatase: suhB (BMA1664).
  Glycerone <=> Glycerone phosphate. ATP + Glycerone <=> ADP + Glycerone phosphate (R01011, EC 2.7.1.29). Catalysed by triose/dihydroxyacetone kinase / FAD-AMP lyase (cyclizing): dak (BMA1001).
  N4-Acetylaminobutanal <=> 4-Acetamidobutanoate. N4-Acetylaminobutanal + NAD+ + H2O <=> 4-Acetamidobutanoate + NADH + H+ (R05050, EC 1.2.1.3). Catalysed by aldehyde dehydrogenase (NAD+): BMA0735, aldA.
  gamma-L-Glutamylputrescine <=> gamma-Glutamyl-gamma-aminobutyraldehyde. gamma-L-Glutamylputrescine + H2O + Oxygen <=> gamma-Glutamyl-gamma-aminobutyraldehyde + Ammonia + Hydrogen peroxide (R07415, EC 1.4.3.-). Catalysed by gamma-glutamylputrescine oxidase: BMAA0774.
  (S)-Malate <=> Pyruvate + CO2. (S)-Malate + NADP+ <=> Pyruvate + CO2 + NADPH + H+ (R00216, EC 1.1.1.40). Catalysed by malate dehydrogenase (oxaloacetate-decarboxylating)(NADP+): maeB1 (BMA2477), maeB-2 (BMA2586).
  1-Acyl-sn-glycerol 3-phosphate <=> Phosphatidate. Phosphatidate + CoA <=> 1-Acyl-sn-glycerol 3-phosphate + Acyl-CoA (R02241, EC 2.3.1.51). Catalysed by 1-acyl-sn-glycerol-3-phosphate acyltransferase: BMA0216, BMA1992.
  Monodechloroaminopyrrolnitrin <=> Aminopyrrolnitrin. Monodechloroaminopyrrolnitrin + FADH2 + Cl- + Oxygen + H+ <=> Aminopyrrolnitrin + FAD + 2 H2O (R11106, EC 1.14.19.-). Catalysed by tetracycline 7-halogenase / FADH2 O2-dependent halogenase: prnC.
  dTDP-4-oxo-6-deoxy-D-glucose <=> dTDP-4-amino-4,6-dideoxy-D-glucose. dTDP-4-amino-4,6-dideoxy-D-glucose + 2-Oxoglutarate <=> dTDP-4-oxo-6-deoxy-D-glucose + L-Glutamate (R02773, EC 2.6.1.33). Catalysed by dTDP-4-amino-4,6-dideoxy-D-glucose transaminase: BMA2877.
  (S)-1-Pyrroline-5-carboxylate <=> L-Proline. L-Proline + NAD+ <=> (S)-1-Pyrroline-5-carboxylate + NADH + H+ (R01248, EC 1.5.1.2). Catalysed by pyrroline-5-carboxylate reductase: proC.
  Prephenate <=> L-Arogenate. Oxaloacetate + L-Arogenate <=> L-Aspartate + Prephenate (R01731, EC 2.6.1.57). Catalysed by aromatic-amino-acid transaminase: tyrB-1, tyrB-2.
  Benzaldehyde <=> Benzoate. Benzaldehyde + NAD+ + H2O <=> Benzoate + NADH + H+ (R01419, EC 1.2.1.28). Catalysed by benzaldehyde dehydrogenase (NAD): BMA0347.
  L-Arogenate <=> L-Phenylalanine. L-Arogenate <=> L-Phenylalanine + H2O + CO2 (R00691, EC 4.2.1.51, 4.2.1.91). Catalysed by cyclohexadienyl dehydratase: pheC; chorismate mutase / prephenate dehydratase: BMA0432.
  UDP-glucuronate <=> UDP-D-xylose. UDP-glucuronate <=> UDP-D-xylose + CO2 (R01384, EC 4.1.1.35). Catalysed by UDP-glucuronate decarboxylase: BMAA1978.
  Nitrate <=> Nitrite. Nitrate + Hydroquinone <=> Nitrite + Quinone + H2O (R09497, EC 1.7.5.1). Catalysed by nitrate reductase / nitrite oxidoreductase, alpha subunit: narG; nitrate reductase / nitrite oxidoreductase, beta subunit: narH; nitrate reductase gamma subunit: narI.
  Starch <=> D-Glucose 1-phosphate. Starch + Orthophosphate <=> Amylose + D-Glucose 1-phosphate (R02111, EC 2.4.1.1). Catalysed by 4-alpha-glucanotransferase: malQ (BMA0817).
  D-Glucose 1-phosphate <=> D-Glucose 6-phosphate (R08639, EC 5.4.2.2). Catalysed by phosphomannomutase / phosphoglucomutase: BMA2191.
  Hexadecanoic acid <=> Palmitoyl-CoA. ATP + Hexadecanoic acid + CoA <=> AMP + Palmitoyl-CoA + Diphosphate (R01280, EC 6.2.1.3). Catalysed by long-chain-fatty-acid---CoA ligase: BMA0370, fadD (BMA1276).
  Ubiquinone + NADH + H+ => Ubiquinol + NAD+. Ubiquinone + NADH + H+ + 4 H+ <=> Ubiquinol + NAD+ + 4 H+ (R11945, EC 7.1.1.2). Catalysed by NADH-quinone oxidoreductase subunit A: nuoA (BMA1829); NADH-quinone oxidoreductase subunit B: nuoB-1 (BMA1828), nuoB-2 (BMAA0517); NADH-quinone oxidoreductase subunit C: nuoC (BMA1827); NADH-quinone oxidoreductase subunit D: nuoD (BMA1826); NADH-quinone oxidoreductase subunit E: nuoE (BMA1825); NADH-quinone oxidoreductase subunit F: nuoF (BMA1824); NADH-quinone oxidoreductase subunit G: nuoG (BMA1823); NADH-quinone oxidoreductase subunit H: nuoH (BMA1822); NADH-quinone oxidoreductase subunit I: nuoI (BMA1821); NADH-quinone oxidoreductase subunit J: nuoJ (BMA1820); NADH-quinone oxidoreductase subunit K: nuoK (BMA1819); NADH-quinone oxidoreductase subunit L: nuoL (BMA1818); NADH-quinone oxidoreductase subunit M: nuoM (BMA1817); NADH-quinone oxidoreductase subunit N: nuoN (BMA1816).
  D-Ribose 5-phosphate <=> 5-Phospho-alpha-D-ribose 1-diphosphate. ATP + D-Ribose 5-phosphate <=> AMP + 5-Phospho-alpha-D-ribose 1-diphosphate (R01049, EC 2.7.6.1). Catalysed by ribose-phosphate pyrophosphokinase: prsA (BMA3120).
  2-Oxoadipate <=> Glutaryl-CoA. 2-Oxoadipate + CoA + NAD+ <=> Glutaryl-CoA + CO2 + NADH + H+ (R01933, EC 1.2.1.-). Catalysed by dihydrolipoyl dehydrogenase: BMA1050, lpdA, BMAA2010; 2-oxoglutarate dehydrogenase E2 component (dihydrolipoamide succinyltransferase): sucB.
  3-Dehydroshikimate <=> 3,4-Dihydroxybenzoate. 3-Dehydroshikimate <=> 3,4-Dihydroxybenzoate + H2O (R01627, EC 4.2.1.118). Catalysed by 3-dehydroshikimate dehydratase: BMAA0848.
  Malonyl-[acyl-carrier protein] + Hexadecanoyl-[acp] <=> 3-Oxostearoyl-[acp]. Hexadecanoyl-[acp] + Malonyl-[acyl-carrier protein] <=> 3-Oxostearoyl-[acp] + Acyl-carrier protein + CO2 (R07762, EC 2.3.1.179). Catalysed by 3-oxoacyl-[acyl-carrier-protein] synthase II: fabF.
  3-Oxostearoyl-[acp] <=> (3R)-3-Hydroxyoctadecanoyl-[acyl-carrier protein]. 3-Oxostearoyl-[acp] + NADPH + H+ <=> (3R)-3-Hydroxyoctadecanoyl-[acyl-carrier protein] + NADP+ (R07763, EC 1.1.1.100). Catalysed by 3-oxoacyl-[acyl-carrier protein] reductase: fabG, BMA0734, BMA1882, BMAA1104, BMAA1367.
  (3R)-3-Hydroxyoctadecanoyl-[acyl-carrier protein] <=> (2E)-Octadecenoyl-[acp]. (3R)-3-Hydroxyoctadecanoyl-[acyl-carrier protein] <=> (2E)-Octadecenoyl-[acp] + H2O (R07764, EC 2.3.1.-, 4.2.1.-). Catalysed by 3-hydroxyacyl-[acyl-carrier-protein] dehydratase: fabZ.
  (2E)-Octadecenoyl-[acp] <=> Octadecanoyl-[acyl-carrier protein]. (2E)-Octadecenoyl-[acp] + NADH + H+ <=> Octadecanoyl-[acyl-carrier protein] + NAD+ (R07765, EC 1.3.1.9). Catalysed by enoyl-[acyl-carrier protein] reductase I: fabI, BMAA1403.
  Retinol <=> Retinal. Retinol + NAD+ <=> Retinal + NADH + H+ (R02124, EC 1.1.1.1). Catalysed by S-(hydroxymethyl)glutathione dehydrogenase / alcohol dehydrogenase: BMA0324; alcohol dehydrogenase, propanol-preferring: BMAA0132, BMAA0163.
  CoA <=> Acyl-carrier protein. CoA + Apo-[acyl-carrier protein] <=> Adenosine 3',5'-bisphosphate + Acyl-carrier protein (R01625, EC 2.7.8.7, 2.7.8.-). Catalysed by holo-[acyl-carrier protein] synthase: acpS (BMA0547); 4'-phosphopantetheinyl transferase: BMAA2003.
  Acetoacetyl-CoA <=> Acetoacetate. Succinyl-CoA + Acetoacetate <=> Succinate + Acetoacetyl-CoA (R00410, EC 2.8.3.5). Catalysed by 3-oxoacid CoA-transferase subunit A: BMA1108; 3-oxoacid CoA-transferase subunit B: BMA1107.
  (R)-3-Hydroxybutanoyl-CoA <=> Poly-beta-hydroxybutyrate. n (R)-3-Hydroxybutanoyl-CoA <=> Poly-beta-hydroxybutyrate + n CoA (R04254, EC 2.3.1.304). Catalysed by poly[(R)-3-hydroxyalkanoate] polymerase subunit PhaC: phaC (BMA1322), phbC (BMAA0122).
  Poly-beta-hydroxybutyrate <=> (R)-3-((R)-3-Hydroxybutanoyloxy)butanoate. Poly-beta-hydroxybutyrate + H2O <=> Poly[(R)-3-hydroxybutanoate]x + (R)-3-((R)-3-Hydroxybutanoyloxy)butanoate (R05118, EC 3.1.1.75). Catalysed by poly(3-hydroxybutyrate) depolymerase: BMA0824, phaZ (BMA1928).
  (R)-3-((R)-3-Hydroxybutanoyloxy)butanoate <=> (R)-3-Hydroxybutanoate. (R)-3-((R)-3-Hydroxybutanoyloxy)butanoate + H2O <=> 2 (R)-3-Hydroxybutanoate (R00048, EC 3.1.1.22). Catalysed by hydroxybutyrate-dimer hydrolase: BMA2028.
  Crotonoyl-CoA <=> Butanoyl-CoA. Butanoyl-CoA + NAD+ <=> Crotonoyl-CoA + NADH + H+ (R01171, EC 1.3.1.44). Catalysed by enoyl-[acyl-carrier protein] reductase / trans-2-enoyl-CoA reductase (NAD+): BMA0885.
  3-Oxopropanoate <=> beta-Alanine. L-Alanine + 3-Oxopropanoate <=> Pyruvate + beta-Alanine (R00907, EC 2.6.1.18). Catalysed by beta-alanine--pyruvate transaminase: BMA2175, BMAA1380.
  3-Oxopropanoate <=> beta-Alanine. beta-Alanine + 2-Oxoglutarate <=> 3-Oxopropanoate + L-Glutamate (R00908, EC 2.6.1.19). Catalysed by 4-aminobutyrate aminotransferase: gabT.
  Propanoyl-CoA <=> Propanoyl phosphate. Propanoyl-CoA + Orthophosphate <=> Propanoyl phosphate + CoA (R00921, EC 2.3.1.8). Catalysed by phosphate acetyltransferase: BMAA0121.
  Propanoyl-CoA <=> 2-Methylacetoacetyl-CoA. Propanoyl-CoA + Acetyl-CoA <=> CoA + 2-Methylacetoacetyl-CoA (R00927, EC 2.3.1.16). Catalysed by acetyl-CoA acyltransferase: BMA1436, BMA0199.
  Propanoyl-CoA <=> Enzyme N6-(S-propyldihydrolipoyl)lysine. Propanoyl-CoA + Enzyme N6-(dihydrolipoyl)lysine <=> CoA + Enzyme N6-(S-propyldihydrolipoyl)lysine (R10998, EC 2.3.1.168). Catalysed by 2-oxoisovalerate dehydrogenase E2 component (dihydrolipoyl transacylase): BMAA2011.
  2,5-Dichloro-4-oxohex-2-enedioate <=> 2,5-Dichloro-carboxymethylenebut-2-en-4-olide. 2,5-Dichloro-carboxymethylenebut-2-en-4-olide + H2O <=> 2,5-Dichloro-4-oxohex-2-enedioate (R06835, EC 3.1.1.45). Catalysed by carboxymethylenebutenolidase: BMAA0324.
  L-Glutamate <=> L-Glutamine. L-Glutamine + H2O <=> L-Glutamate + Ammonia (R00256, EC 3.5.1.2, 6.3.5.5). Catalysed by glutaminase: glsA (BMAA0814); carbamoyl-phosphate synthase large subunit: carB; carbamoyl-phosphate synthase small subunit: carA.
  L-Glutamate <=> D-Glutamate (R00260, EC 5.1.1.3). Catalysed by glutamate racemase: murI (BMAA1799).
  2-Oxoglutarate <=> L-Glutamate. 2 L-Glutamate + NADP+ <=> L-Glutamine + 2-Oxoglutarate + NADPH + H+ (R00114, EC 1.4.1.13). Catalysed by glutamate synthase (NADPH) large chain: gltB; glutamate synthase (NADPH) small chain: gltD.
  L-Glutamate <=> (S)-1-Pyrroline-5-carboxylate. (S)-1-Pyrroline-5-carboxylate + NAD+ + 2 H2O <=> L-Glutamate + NADH + H+ (R00707, EC 1.2.1.88). Catalysed by RHH-type transcriptional regulator, proline utilization regulon repressor / proline dehydrogenase / delta 1-pyrroline-5-carboxylate dehydrogenase: putA.
  2-Oxoglutarate <=> L-Glutamate. L-Glutamate + NAD+ + H2O <=> 2-Oxoglutarate + Ammonia + NADH + H+ (R00243, EC 1.4.1.3). Catalysed by glutamate dehydrogenase (NAD(P)+): gdhA.
  2-Hydroxy-3-oxopropanoate <=> 2-Dehydro-3-deoxy-D-glucarate. 2-Hydroxy-3-oxopropanoate + Pyruvate <=> 2-Dehydro-3-deoxy-D-glucarate (R03277, EC 4.1.2.20). Catalysed by 2-dehydro-3-deoxyglucarate aldolase: BMA0156.
  Glyoxylate <=> Glycolate. Glycolate + NADP+ <=> Glyoxylate + NADPH + H+ (R00465, EC 1.1.1.79). Catalysed by glyoxylate/hydroxypyruvate/2-ketogluconate reductase: BMA0513.
  L-erythro-4-Hydroxyglutamate <=> L-1-Pyrroline-3-hydroxy-5-carboxylate. L-1-Pyrroline-3-hydroxy-5-carboxylate + NAD+ + 2 H2O <=> L-erythro-4-Hydroxyglutamate + NADH + H+ (R04444, EC 1.2.1.88). Catalysed by RHH-type transcriptional regulator, proline utilization regulon repressor / proline dehydrogenase / delta 1-pyrroline-5-carboxylate dehydrogenase: putA.
  L-erythro-4-Hydroxyglutamate <=> L-1-Pyrroline-3-hydroxy-5-carboxylate. L-1-Pyrroline-3-hydroxy-5-carboxylate + NADP+ + 2 H2O <=> L-erythro-4-Hydroxyglutamate + NADPH + H+ (R04445, EC 1.2.1.88). Catalysed by RHH-type transcriptional regulator, proline utilization regulon repressor / proline dehydrogenase / delta 1-pyrroline-5-carboxylate dehydrogenase: putA.
  L-erythro-4-Hydroxyglutamate <=> L-4-Hydroxyglutamate semialdehyde. L-erythro-4-Hydroxyglutamate + NADH + H+ <=> L-4-Hydroxyglutamate semialdehyde + NAD+ + H2O (R05051, EC 1.2.1.88). Catalysed by RHH-type transcriptional regulator, proline utilization regulon repressor / proline dehydrogenase / delta 1-pyrroline-5-carboxylate dehydrogenase: putA.
  (4R)-4-Hydroxy-2-oxoglutarate <=> L-erythro-4-Hydroxyglutamate. D-Aspartate + (4R)-4-Hydroxy-2-oxoglutarate <=> Oxaloacetate + L-erythro-4-Hydroxyglutamate (R05053, EC 2.6.1.21). Catalysed by D-alanine transaminase: BMA0057.
  Glyoxylate <=> Glycolate. Glycolate + Acceptor <=> Glyoxylate + Reduced acceptor (R00476, EC 1.1.99.14). Catalysed by glycolate dehydrogenase FAD-linked subunit: glcD; glycolate dehydrogenase FAD-binding subunit: glcE; glycolate dehydrogenase iron-sulfur subunit: glcF.
  Pyridoxine <=> Pyridoxine phosphate. ATP + Pyridoxine <=> ADP + Pyridoxine phosphate (R01909, EC 2.7.1.35). Catalysed by pyridoxine kinase: pdxY (BMA0582).
  Pyridoxine <=> Pyridoxine phosphate. Pyridoxine + Orthophosphate <=> Pyridoxine phosphate + H2O (R01911, EC 3.1.3.74). Catalysed by sugar-phosphatase / pyridoxal phosphatase: BMA2869.
  Glycine <=> L-2-Amino-3-oxobutanoic acid. Acetyl-CoA + Glycine <=> CoA + L-2-Amino-3-oxobutanoic acid (R00371, EC 2.3.1.29). Catalysed by glycine C-acetyltransferase: kbl (BMAA0005).
  Glycine <=> L-Threonine. L-Threonine <=> Glycine + Acetaldehyde (R00751, EC 4.1.2.48). Catalysed by threonine aldolase: ltaE (BMAA1834).
  L-Threonine <=> L-2-Amino-3-oxobutanoic acid. L-Threonine + NAD+ <=> L-2-Amino-3-oxobutanoic acid + NADH + H+ (R01465, EC 1.1.1.103). Catalysed by threonine 3-dehydrogenase: tdh (BMAA0006).
  Ammonia <=> Carbamoyl phosphate. ATP + Ammonia + HCO3- <=> ADP + Carbamoyl phosphate + H2O (R00150, EC 2.7.2.2). Catalysed by carbamate kinase: arcC (BMA1147).
  Pyruvate <=> (S)-Lactate. (S)-Lactate + 2 Ferricytochrome c <=> Pyruvate + 2 Ferrocytochrome c + 2 H+ (R00196, EC 1.1.2.3). Catalysed by L-lactate dehydrogenase (cytochrome): lldD (BMAA0374), BMAA1565.
  Acetate <=> Acetyl adenylate. ATP + Acetate <=> Diphosphate + Acetyl adenylate (R00316, EC 6.2.1.1). Catalysed by acetyl-CoA synthetase: acsA, acs.
  Acetyl adenylate <=> Acetyl-CoA. Acetyl adenylate + CoA <=> AMP + Acetyl-CoA (R00236, EC 6.2.1.1). Catalysed by acetyl-CoA synthetase: acsA, acs.
  Acetaldehyde <=> Acetate. Acetaldehyde + NAD+ + H2O <=> Acetate + NADH + H+ (R00710, EC 1.2.1.3). Catalysed by aldehyde dehydrogenase (NAD+): BMA0735, aldA.
  Acetaldehyde <=> Acetate. Acetaldehyde + NADP+ + H2O <=> Acetate + NADPH + H+ (R00711, EC 1.2.1.-). Catalysed by aldehyde dehydrogenase: BMA2986.
  Phosphonoacetaldehyde <=> Phosphonoacetate. Phosphonoacetaldehyde + NAD+ + H2O <=> Phosphonoacetate + NADH + H+ (R04251, EC 1.2.1.-). Catalysed by phosphonoacetaldehyde dehydrogenase: BMAA0860.
  Phosphonoacetate <=> Acetate. Phosphonoacetate + H2O <=> Acetate + Orthophosphate (R00318, EC 3.11.1.2). Catalysed by phosphonoacetate hydrolase: phnA (BMAA0859).
  Methylphosphonate <=> alpha-D-Ribose 1-methylphosphonate 5-triphosphate. ATP + Methylphosphonate <=> alpha-D-Ribose 1-methylphosphonate 5-triphosphate + Adenine (R10185, EC 2.7.8.37). Catalysed by alpha-D-ribose 1-methylphosphonate 5-triphosphate synthase subunit PhnI: phnI (BMA2402); alpha-D-ribose 1-methylphosphonate 5-triphosphate synthase subunit PhnH: phnH (BMA2401); alpha-D-ribose 1-methylphosphonate 5-triphosphate synthase subunit PhnG: phnG (BMA2400).
  alpha-D-Ribose 1-methylphosphonate 5-triphosphate <=> alpha-D-Ribose 1-methylphosphonate 5-phosphate. alpha-D-Ribose 1-methylphosphonate 5-triphosphate + H2O <=> alpha-D-Ribose 1-methylphosphonate 5-phosphate + Diphosphate (R10186, EC 3.6.1.63). Catalysed by alpha-D-ribose 1-methylphosphonate 5-triphosphate diphosphatase: phnM (BMA2406).
  alpha-D-Ribose 1-methylphosphonate 5-phosphate <=> alpha-D-Ribose 1,2-cyclic phosphate 5-phosphate. alpha-D-Ribose 1-methylphosphonate 5-phosphate + S-Adenosyl-L-methionine + Reduced acceptor <=> alpha-D-Ribose 1,2-cyclic phosphate 5-phosphate + Methane + L-Methionine + 5'-Deoxyadenosine + Acceptor (R10204, EC 4.7.1.1). Catalysed by alpha-D-ribose 1-methylphosphonate 5-phosphate C-P lyase: phnJ (BMA2403).
  D-Ribose 1,5-bisphosphate <=> 5-Phospho-alpha-D-ribose 1-diphosphate. D-Ribose 1,5-bisphosphate + ATP <=> 5-Phospho-alpha-D-ribose 1-diphosphate + ADP (R06836, EC 2.7.4.23). Catalysed by ribose 1,5-bisphosphokinase: phnN (BMA2397).
  Pyruvate <=> (R)-Lactate. (R)-Lactate + 2 Ferricytochrome c <=> Pyruvate + 2 Ferrocytochrome c + 2 H+ (R00197, EC 1.1.2.4). Catalysed by D-lactate dehydrogenase (cytochrome): BMA2415, BMAA0959.
  Acetyl phosphate <=> Acetate. Acetyl phosphate + H2O <=> Acetate + Orthophosphate (R00317, EC 3.6.1.7). Catalysed by acylphosphatase: BMAA1957.
  Pyruvate <=> Acetyl-CoA. Pyruvate + CoA + NAD+ <=> Acetyl-CoA + CO2 + NADH + H+ (R00209, EC 1.2.1.104). Catalysed by pyruvate dehydrogenase E1 component: aceE (BMA1721), BMAA1737; dihydrolipoyl dehydrogenase: BMA1050, lpdA, BMAA2010; pyruvate dehydrogenase E2 component (dihydrolipoyllysine-residue acetyltransferase): aceF (BMA1720).
  Pyruvate <=> (R)-Lactate. (R)-Lactate + NAD+ <=> Pyruvate + NADH + H+ (R00704, EC 1.1.1.28). Catalysed by D-lactate dehydrogenase: ldhA (BMA2050).
  Pyruvate <=> L-Cysteine. L-Cysteine + H2O <=> Hydrogen sulfide + Pyruvate + Ammonia (R00782, EC 4.4.1.13). Catalysed by cysteine-S-conjugate beta-lyase: metC.
  L-Cystine <=> Thiocysteine. L-Cystine + H2O <=> Pyruvate + Ammonia + Thiocysteine (R02408, EC 4.4.1.13). Catalysed by cysteine-S-conjugate beta-lyase: metC.
  Pyruvate <=> D-Alanine. D-Alanine + 2-Oxoglutarate <=> Pyruvate + D-Glutamate (R01148, EC 2.6.1.21). Catalysed by D-alanine transaminase: BMA0057.
  D-Alanine <=> D-Alanyl-D-alanine. ATP + 2 D-Alanine <=> ADP + Orthophosphate + D-Alanyl-D-alanine (R01150, EC 6.3.2.4). Catalysed by D-alanine-D-alanine ligase: ddlB (BMA2549).
  Pyruvate <=> D-Alanine. D-Amino acid + Pyruvate <=> 2-Oxo acid + D-Alanine (R01344, EC 2.6.1.21). Catalysed by D-alanine transaminase: BMA0057.
  Pyruvate <=> Mercaptopyruvate. Mercaptopyruvate + Thioredoxin <=> Hydrogen sulfide + Pyruvate + Thioredoxin disulfide (R03105, EC 2.8.1.2). Catalysed by thiosulfate/3-mercaptopyruvate sulfurtransferase: BMAA0325.
  D-Cysteine <=> Pyruvate. D-Cysteine + H2O <=> Hydrogen sulfide + Ammonia + Pyruvate (R01874, EC 4.4.1.15). Catalysed by D-cysteine desulfhydrase: dcyD (BMA2137).
  Pyruvate <=> Acetate. Pyruvate + Ubiquinone + H2O <=> Acetate + Ubiquinol + CO2 (R03145, EC 1.2.5.1). Catalysed by pyruvate dehydrogenase (quinone): poxB (BMAA1650).
  L-Cysteine + [Enzyme]-cysteine <=> [Enzyme]-S-sulfanylcysteine. [Enzyme]-cysteine + L-Cysteine <=> [Enzyme]-S-sulfanylcysteine + L-Alanine (R07460, EC 2.8.1.7). Catalysed by cysteine desulfurase: iscS-1 (BMA1708), iscS-2 (BMAA0379).
  Methylglyoxal <=> Hydroxyacetone. Methylglyoxal + NADPH + H+ <=> Hydroxyacetone + NADP+ (R02528, EC 1.1.1.-). Catalysed by NADP-dependent alcohol dehydrogenase: BMAA1107.
  Phosphoenolpyruvate <=> Pyruvate. Nucleoside triphosphate + Pyruvate <=> NDP + Phosphoenolpyruvate (R02320, EC 2.7.1.40). Catalysed by pyruvate kinase: pyk.
  Oxaloacetate <=> L-Aspartate. L-Aspartate + H2O + Oxygen <=> Oxaloacetate + Ammonia + Hydrogen peroxide (R00357, EC 1.4.3.16). Catalysed by L-aspartate oxidase: nadB.
  2-Oxoglutarate <=> Succinyl-CoA. 2-Oxoglutarate + CoA + NAD+ <=> Succinyl-CoA + CO2 + NADH + H+ (R08549, EC 1.2.1.105). Catalysed by 2-oxoglutarate dehydrogenase E1 component: sucA; dihydrolipoyl dehydrogenase: BMA1050, lpdA, BMAA2010; 2-oxoglutarate dehydrogenase E2 component (dihydrolipoamide succinyltransferase): sucB.
  D-Glutamate <=> D-Glutamine. D-Glutamine + H2O <=> D-Glutamate + Ammonia (R01579, EC 3.5.1.2). Catalysed by glutaminase: glsA.
  (3S)-Citramalyl-CoA <=> Itaconyl-CoA. (3S)-Citramalyl-CoA <=> Itaconyl-CoA + H2O (R02491, EC 4.2.1.56). Catalysed by itaconyl-CoA hydratase: BMAA1652.
  trans,trans-Farnesyl diphosphate <=> Squalene. 2 trans,trans-Farnesyl diphosphate + NADPH + H+ <=> Squalene + 2 Diphosphate + NADP+ (R06223, EC 2.5.1.21). Catalysed by farnesyl-diphosphate farnesyltransferase: BMAA1840.
  Long-chain acyl-[acyl-carrier protein] <=> 5'-Methylthioadenosine. Acyl-[acyl-carrier protein] + S-Adenosyl-L-methionine <=> Acyl-carrier protein + 5'-Methylthioadenosine + N-Acyl-L-homoserine lactone (R08940, EC 2.3.1.184). Catalysed by acyl homoserine lactone synthase: BMAA1347; acyl homoserine lactone synthase: BMAA1577.
  4-Hydroxybutanoic acid <=> Succinate semialdehyde. 4-Hydroxybutanoic acid + NAD+ <=> Succinate semialdehyde + NADH + H+ (R01644, EC 1.1.1.61). Catalysed by 4-hydroxybutyrate dehydrogenase: BMA0905.
  2-Methylpropanoyl-CoA <=> 2-Methylprop-2-enoyl-CoA. 2-Methylpropanoyl-CoA + Acceptor <=> 2-Methylprop-2-enoyl-CoA + Reduced acceptor (R02661, EC 1.3.8.7). Catalysed by acyl-CoA dehydrogenase: BMA0042, BMA1806, BMA3156, BMAA0242.
  2-Methylprop-2-enoyl-CoA <=> (S)-3-Hydroxyisobutyryl-CoA. 2-Methylprop-2-enoyl-CoA + H2O <=> (S)-3-Hydroxyisobutyryl-CoA (R04224, EC 4.2.1.17). Catalysed by enoyl-CoA hydratase: BMAA0544.
  (S)-3-Hydroxyisobutyrate <=> (S)-Methylmalonate semialdehyde. (S)-3-Hydroxyisobutyrate + NAD+ <=> (S)-Methylmalonate semialdehyde + NADH + H+ (R05066, EC 1.1.1.31). Catalysed by 3-hydroxyisobutyrate dehydrogenase: BMAA2000.
  (S)-Methylmalonate semialdehyde <=> Propanoyl-CoA. (S)-Methylmalonate semialdehyde + CoA + NAD+ <=> Propanoyl-CoA + CO2 + NADH + H+ (R00935, EC 1.2.1.27). Catalysed by malonate-semialdehyde dehydrogenase (acetylating) / methylmalonate-semialdehyde dehydrogenase: mmsA-1, mmsA-2.
  (S)-Methylmalonate semialdehyde <=> Methylmalonate. (S)-Methylmalonate semialdehyde + NAD+ + H2O <=> Methylmalonate + NADH + H+ (R03869, EC 1.2.1.3). Catalysed by aldehyde dehydrogenase (NAD+): BMA0735, aldA.
  (S)-Methylmalonate semialdehyde <=> L-3-Aminoisobutanoate. L-Alanine + (S)-Methylmalonate semialdehyde <=> Pyruvate + L-3-Aminoisobutanoate (R04187, EC 2.6.1.18). Catalysed by beta-alanine--pyruvate transaminase: BMA2175, BMAA1380.
  2-Methylpropanoyl-CoA <=> [Dihydrolipoyllysine-residue (2-methylpropanoyl)transferase] S-(2-methylpropanoyl)dihydrolipoyllysine. 2-Methylpropanoyl-CoA + Enzyme N6-(dihydrolipoyl)lysine <=> CoA + [Dihydrolipoyllysine-residue (2-methylpropanoyl)transferase] S-(2-methylpropanoyl)dihydrolipoyllysine (R02662, EC 2.3.1.168). Catalysed by 2-oxoisovalerate dehydrogenase E2 component (dihydrolipoyl transacylase): BMAA2011.
  D-Phenylalanine <=> Phenylpyruvate. D-Phenylalanine + H2O + Quinone <=> Phenylpyruvate + Ammonia + Hydroquinone (R01374, EC 1.4.5.1). Catalysed by D-amino-acid dehydrogenase: dadA (BMA0408), BMAA1933.
  Phenylpyruvate <=> 2-Hydroxyphenylacetate. Phenylpyruvate + Oxygen <=> 2-Hydroxyphenylacetate + CO2 (R01372, EC 1.13.11.27). Catalysed by 4-hydroxyphenylpyruvate dioxygenase: hppD.
  D-Phenylalanine <=> Phenylpyruvate. D-Phenylalanine + 2-Oxoglutarate <=> Phenylpyruvate + D-Glutamate (R01582, EC 2.6.1.21). Catalysed by D-alanine transaminase: BMA0057.
  2-Phenylacetamide <=> Phenylacetic acid. 2-Phenylacetamide + H2O <=> Phenylacetic acid + Ammonia (R02540, EC 3.5.1.4). Catalysed by amidase: BMA1864, nylA (BMA2839), BMAA1320, BMAA2061.
  Phenylacetic acid <=> Phenylacetaldehyde. Phenylacetaldehyde + NAD+ + H2O <=> Phenylacetic acid + NADH + H+ (R02536, EC 1.2.1.39). Catalysed by phenylacetaldehyde dehydrogenase: BMA2663, BMAA1365.
  3-Fumarylpyruvate <=> Fumarate + Pyruvate. 3-Fumarylpyruvate + H2O <=> Fumarate + Pyruvate (R01085, EC 3.7.1.20). Catalysed by fumarylpyruvate hydrolase: BMAA1190.
  L-Phenylalanine <=> N-Acetyl-L-phenylalanine. Acetyl-CoA + L-Phenylalanine <=> CoA + N-Acetyl-L-phenylalanine (R00693, EC 2.3.1.53). Catalysed by L-phenylalanine/L-methionine N-acetyltransferase: BMAA2063, BMAA2064.
  L-Phenylalanine <=> 2-Phenylacetamide. L-Phenylalanine + Oxygen <=> 2-Phenylacetamide + CO2 (R00698, EC 1.11.1.21). Catalysed by catalase-peroxidase: katG (BMA2391).
  L-Phenylalanine <=> L-Tyrosine. Tetrahydrobiopterin + L-Phenylalanine + Oxygen <=> Dihydrobiopterin + L-Tyrosine + H2O (R01795, EC 1.14.16.1). Catalysed by phenylalanine-4-hydroxylase: phhA (BMA2927).
  4-Hydroxyphenylacetaldehyde <=> 4-Hydroxyphenylacetate. 4-Hydroxyphenylacetaldehyde + NAD+ + H2O <=> 4-Hydroxyphenylacetate + NADH + H+ (R02695, EC 1.2.1.39). Catalysed by phenylacetaldehyde dehydrogenase: BMA2663, BMAA1365.
  Feruloyl-CoA <=> 4-Hydroxy-3-methoxyphenyl-beta-hydroxypropanoyl-CoA. Feruloyl-CoA + H2O <=> 4-Hydroxy-3-methoxyphenyl-beta-hydroxypropanoyl-CoA (R05772, EC 4.1.2.61). Catalysed by feruloyl-CoA hydratase/lyase: BMAA0629.
